A KEGG organism pathway
Organism: Hydrogenobaculum sp. SN (Prokaryotes > Bacteria > Aquificota > Hydrogenobaculum) (part 1 of 5)
The steps and any description are KEGG's general ones. This genome's genes are matched to them by orthology.

[Reaction sequence 1]
Step 1: Acetyl-[acyl-carrier protein] + Malonyl-[acyl-carrier protein] <=> Acetoacetyl-[acp]. Acetyl-[acyl-carrier protein] + Malonyl-[acyl-carrier protein] <=> Acetoacetyl-[acp] + CO2 + Acyl-carrier protein (R04355, EC 2.3.1.179). Catalysed by 3-oxoacyl-[acyl-carrier-protein] synthase II: HydSN_0510.
Step 2: Acetoacetyl-[acp] <=> (3R)-3-Hydroxybutanoyl-[acyl-carrier protein]. (3R)-3-Hydroxybutanoyl-[acyl-carrier protein] + NADP+ <=> Acetoacetyl-[acp] + NADPH + H+ (R04533, EC 1.1.1.100). Catalysed by 3-oxoacyl-[acyl-carrier protein] reductase: HydSN_0508.
Step 3: (3R)-3-Hydroxybutanoyl-[acyl-carrier protein] <=> But-2-enoyl-[acyl-carrier protein]. (3R)-3-Hydroxybutanoyl-[acyl-carrier protein] <=> But-2-enoyl-[acyl-carrier protein] + H2O (R04428, EC 4.2.1.59). Catalysed by 3-hydroxyacyl-[acyl-carrier-protein] dehydratase: HydSN_0950.
Step 4: But-2-enoyl-[acyl-carrier protein] <=> Butyryl-[acp]. Butyryl-[acp] + NAD+ <=> But-2-enoyl-[acyl-carrier protein] + NADH + H+ (R04429, EC 1.3.1.9). Catalysed by enoyl-[acyl-carrier protein] reductase I: HydSN_1609. Alternatively: Butyryl-[acp] + NADP+ <=> But-2-enoyl-[acyl-carrier protein] + NADPH + H+ (R04430, EC 1.3.1.10). Catalysed by enoyl-[acyl-carrier protein] reductase I: HydSN_1609.
Step 5: Butyryl-[acp] + Malonyl-[acyl-carrier protein] <=> 3-Oxohexanoyl-[acp]. Butyryl-[acp] + Malonyl-[acyl-carrier protein] <=> 3-Oxohexanoyl-[acp] + CO2 + Acyl-carrier protein (R04952, EC 2.3.1.179). Catalysed by 3-oxoacyl-[acyl-carrier-protein] synthase II: HydSN_0510.
Step 6: 3-Oxohexanoyl-[acp] <=> (3R)-3-Hydroxyhexanoyl-[acyl-carrier protein]. (3R)-3-Hydroxyhexanoyl-[acyl-carrier protein] + NADP+ <=> 3-Oxohexanoyl-[acp] + NADPH + H+ (R04953, EC 1.1.1.100). Catalysed by 3-oxoacyl-[acyl-carrier protein] reductase: HydSN_0508.
Step 7: (3R)-3-Hydroxyhexanoyl-[acyl-carrier protein] <=> trans-Hex-2-enoyl-[acp]. (3R)-3-Hydroxyhexanoyl-[acyl-carrier protein] <=> trans-Hex-2-enoyl-[acp] + H2O (R04954, EC 4.2.1.59). Catalysed by 3-hydroxyacyl-[acyl-carrier-protein] dehydratase: HydSN_0950.
Step 8: trans-Hex-2-enoyl-[acp] <=> Hexanoyl-[acp]. Hexanoyl-[acp] + NAD+ <=> trans-Hex-2-enoyl-[acp] + NADH + H+ (R04955, EC 1.3.1.9). Catalysed by enoyl-[acyl-carrier protein] reductase I: HydSN_1609. Alternatively: Hexanoyl-[acp] + NADP+ <=> trans-Hex-2-enoyl-[acp] + NADPH + H+ (R04956, EC 1.3.1.10). Catalysed by enoyl-[acyl-carrier protein] reductase I: HydSN_1609.
Step 9: Hexanoyl-[acp] + Malonyl-[acyl-carrier protein] <=> 3-Oxooctanoyl-[acp]. Hexanoyl-[acp] + Malonyl-[acyl-carrier protein] <=> 3-Oxooctanoyl-[acp] + CO2 + Acyl-carrier protein (R04957, EC 2.3.1.179). Catalysed by 3-oxoacyl-[acyl-carrier-protein] synthase II: HydSN_0510.
Step 10: 3-Oxooctanoyl-[acp] <=> (3R)-3-Hydroxyoctanoyl-[acyl-carrier protein]. (3R)-3-Hydroxyoctanoyl-[acyl-carrier protein] + NADP+ <=> 3-Oxooctanoyl-[acp] + NADPH + H+ (R04536, EC 1.1.1.100). Catalysed by 3-oxoacyl-[acyl-carrier protein] reductase: HydSN_0508.
Step 11: (3R)-3-Hydroxyoctanoyl-[acyl-carrier protein] <=> trans-Oct-2-enoyl-[acp]. (3R)-3-Hydroxyoctanoyl-[acyl-carrier protein] <=> trans-Oct-2-enoyl-[acp] + H2O (R04537, EC 4.2.1.59). Catalysed by 3-hydroxyacyl-[acyl-carrier-protein] dehydratase: HydSN_0950.
Step 12: trans-Oct-2-enoyl-[acp] <=> Octanoyl-[acp]. Octanoyl-[acp] + NAD+ <=> trans-Oct-2-enoyl-[acp] + NADH + H+ (R04958, EC 1.3.1.9). Catalysed by enoyl-[acyl-carrier protein] reductase I: HydSN_1609. Alternatively: Octanoyl-[acp] + NADP+ <=> trans-Oct-2-enoyl-[acp] + NADPH + H+ (R04959, EC 1.3.1.10). Catalysed by enoyl-[acyl-carrier protein] reductase I: HydSN_1609.
Step 13: Octanoyl-[acp] + Malonyl-[acyl-carrier protein] <=> 3-Oxodecanoyl-[acp]. Octanoyl-[acp] + Malonyl-[acyl-carrier protein] <=> 3-Oxodecanoyl-[acp] + CO2 + Acyl-carrier protein (R04960, EC 2.3.1.179). Catalysed by 3-oxoacyl-[acyl-carrier-protein] synthase II: HydSN_0510.
Step 14: 3-Oxodecanoyl-[acp] <=> (3R)-3-Hydroxydecanoyl-[acyl-carrier protein]. (3R)-3-Hydroxydecanoyl-[acyl-carrier protein] + NADP+ <=> 3-Oxodecanoyl-[acp] + NADPH (R04534, EC 1.1.1.100). Catalysed by 3-oxoacyl-[acyl-carrier protein] reductase: HydSN_0508.
Step 15: (3R)-3-Hydroxydecanoyl-[acyl-carrier protein] <=> trans-Dec-2-enoyl-[acp]. (3R)-3-Hydroxydecanoyl-[acyl-carrier protein] <=> trans-Dec-2-enoyl-[acp] + H2O (R04535, EC 4.2.1.59). Catalysed by 3-hydroxyacyl-[acyl-carrier-protein] dehydratase: HydSN_0950.
Step 16: trans-Dec-2-enoyl-[acp] <=> Decanoyl-[acp]. Decanoyl-[acp] + NAD+ <=> trans-Dec-2-enoyl-[acp] + NADH + H+ (R04961, EC 1.3.1.9). Catalysed by enoyl-[acyl-carrier protein] reductase I: HydSN_1609. Alternatively: Decanoyl-[acp] + NADP+ <=> trans-Dec-2-enoyl-[acp] + NADPH + H+ (R04962, EC 1.3.1.10). Catalysed by enoyl-[acyl-carrier protein] reductase I: HydSN_1609.
Step 17: Decanoyl-[acp] + Malonyl-[acyl-carrier protein] <=> 3-Oxododecanoyl-[acp]. Decanoyl-[acp] + Malonyl-[acyl-carrier protein] <=> 3-Oxododecanoyl-[acp] + CO2 + Acyl-carrier protein (R04963, EC 2.3.1.179). Catalysed by 3-oxoacyl-[acyl-carrier-protein] synthase II: HydSN_0510.
Step 18: 3-Oxododecanoyl-[acp] <=> (3R)-3-Hydroxydodecanoyl-[acyl-carrier protein]. (3R)-3-Hydroxydodecanoyl-[acyl-carrier protein] + NADP+ <=> 3-Oxododecanoyl-[acp] + NADPH + H+ (R04964, EC 1.1.1.100). Catalysed by 3-oxoacyl-[acyl-carrier protein] reductase: HydSN_0508.
Step 19: (3R)-3-Hydroxydodecanoyl-[acyl-carrier protein] <=> trans-Dodec-2-enoyl-[acp]. (3R)-3-Hydroxydodecanoyl-[acyl-carrier protein] <=> trans-Dodec-2-enoyl-[acp] + H2O (R04965, EC 4.2.1.59). Catalysed by 3-hydroxyacyl-[acyl-carrier-protein] dehydratase: HydSN_0950.
Step 20: trans-Dodec-2-enoyl-[acp] <=> Dodecanoyl-[acyl-carrier protein]. Dodecanoyl-[acyl-carrier protein] + NAD+ <=> trans-Dodec-2-enoyl-[acp] + NADH + H+ (R04724, EC 1.3.1.9). Catalysed by enoyl-[acyl-carrier protein] reductase I: HydSN_1609. Alternatively: Dodecanoyl-[acyl-carrier protein] + NADP+ <=> trans-Dodec-2-enoyl-[acp] + NADPH + H+ (R04725, EC 1.3.1.10). Catalysed by enoyl-[acyl-carrier protein] reductase I: HydSN_1609.
Step 21: Dodecanoyl-[acyl-carrier protein] + Malonyl-[acyl-carrier protein] <=> 3-Oxotetradecanoyl-[acp]. Dodecanoyl-[acyl-carrier protein] + Malonyl-[acyl-carrier protein] <=> 3-Oxotetradecanoyl-[acp] + CO2 + Acyl-carrier protein (R04726, EC 2.3.1.179). Catalysed by 3-oxoacyl-[acyl-carrier-protein] synthase II: HydSN_0510.
Step 22: 3-Oxotetradecanoyl-[acp] <=> (3R)-3-Hydroxytetradecanoyl-[acyl-carrier protein]. (3R)-3-Hydroxytetradecanoyl-[acyl-carrier protein] + NADP+ <=> 3-Oxotetradecanoyl-[acp] + NADPH + H+ (R04566, EC 1.1.1.100). Catalysed by 3-oxoacyl-[acyl-carrier protein] reductase: HydSN_0508.
Step 23: (3R)-3-Hydroxytetradecanoyl-[acyl-carrier protein] <=> trans-Tetradec-2-enoyl-[acp]. (3R)-3-Hydroxytetradecanoyl-[acyl-carrier protein] <=> trans-Tetradec-2-enoyl-[acp] + H2O (R04568, EC 4.2.1.59). Catalysed by 3-hydroxyacyl-[acyl-carrier-protein] dehydratase: HydSN_0950.
Step 24: trans-Tetradec-2-enoyl-[acp] <=> Tetradecanoyl-[acp]. Tetradecanoyl-[acp] + NAD+ <=> trans-Tetradec-2-enoyl-[acp] + NADH + H+ (R04966, EC 1.3.1.9). Catalysed by enoyl-[acyl-carrier protein] reductase I: HydSN_1609. Alternatively: Tetradecanoyl-[acp] + NADP+ <=> trans-Tetradec-2-enoyl-[acp] + NADPH + H+ (R04967, EC 1.3.1.10). Catalysed by enoyl-[acyl-carrier protein] reductase I: HydSN_1609.
Step 25: Tetradecanoyl-[acp] + Malonyl-[acyl-carrier protein] <=> 3-Oxohexadecanoyl-[acp]. Tetradecanoyl-[acp] + Malonyl-[acyl-carrier protein] <=> 3-Oxohexadecanoyl-[acp] + CO2 + Acyl-carrier protein (R04968, EC 2.3.1.179). Catalysed by 3-oxoacyl-[acyl-carrier-protein] synthase II: HydSN_0510.
Step 26: 3-Oxohexadecanoyl-[acp] <=> (3R)-3-Hydroxypalmitoyl-[acyl-carrier protein]. (3R)-3-Hydroxypalmitoyl-[acyl-carrier protein] + NADP+ <=> 3-Oxohexadecanoyl-[acp] + NADPH + H+ (R04543, EC 1.1.1.100). Catalysed by 3-oxoacyl-[acyl-carrier protein] reductase: HydSN_0508.
Step 27: (3R)-3-Hydroxypalmitoyl-[acyl-carrier protein] <=> trans-Hexadec-2-enoyl-[acp]. (3R)-3-Hydroxypalmitoyl-[acyl-carrier protein] <=> trans-Hexadec-2-enoyl-[acp] + H2O (R04544, EC 4.2.1.59). Catalysed by 3-hydroxyacyl-[acyl-carrier-protein] dehydratase: HydSN_0950.
Step 28: trans-Hexadec-2-enoyl-[acp] <=> Hexadecanoyl-[acp]. Hexadecanoyl-[acp] + NAD+ <=> trans-Hexadec-2-enoyl-[acp] + NADH + H+ (R04969, EC 1.3.1.9). Catalysed by enoyl-[acyl-carrier protein] reductase I: HydSN_1609. Alternatively: Hexadecanoyl-[acp] + NADP+ <=> trans-Hexadec-2-enoyl-[acp] + NADPH + H+ (R04970, EC 1.3.1.10). Catalysed by enoyl-[acyl-carrier protein] reductase I: HydSN_1609.

[Reaction sequence 2 (genes listed for only part of it)]
Step 1: Acetyl-CoA <=> Pyruvate. 2 Reduced ferredoxin + Acetyl-CoA + CO2 + 2 H+ <=> 2 Oxidized ferredoxin + Pyruvate + CoA (R01196, EC 1.2.7.1, 1.2.7.11). Catalysed by pyruvate ferredoxin oxidoreductase alpha subunit: HydSN_0047, HydSN_1657; pyruvate ferredoxin oxidoreductase beta subunit: HydSN_0046, HydSN_1658; pyruvate ferredoxin oxidoreductase delta subunit: HydSN_0044, HydSN_1081; pyruvate ferredoxin oxidoreductase gamma subunit: HydSN_0045, HydSN_1659; 2-oxoglutarate/2-oxoacid ferredoxin oxidoreductase subunit alpha: HydSN_0086, HydSN_1455; 2-oxoglutarate/2-oxoacid ferredoxin oxidoreductase subunit beta: HydSN_0536, HydSN_1456.
Step 2: Pyruvate <=> Phosphoenolpyruvate. ATP + Pyruvate + H2O <=> AMP + Phosphoenolpyruvate + Orthophosphate (R00199, EC 2.7.9.2). Catalysed by pyruvate, water dikinase: HydSN_1607.
Step 3: Phosphoenolpyruvate <=> Oxaloacetate. Reaction R00345. No gene is listed for this step.
- Alternative to steps 2-3: Pyruvate <=> Oxaloacetate. ATP + Pyruvate + HCO3- <=> ADP + Orthophosphate + Oxaloacetate (R00344, EC 6.4.1.1). Catalysed by pyruvate carboxylase subunit A: HydSN_0792; pyruvate carboxylase subunit B: HydSN_0634.
Step 4: Oxaloacetate <=> (S)-Malate. (S)-Malate + NAD+ <=> Oxaloacetate + NADH + H+ (R00342, EC 1.1.1.37). Catalysed by malate dehydrogenase: HydSN_0608.
Step 5: (S)-Malate <=> Fumarate. (S)-Malate <=> Fumarate + H2O (R01082, EC 4.2.1.2). Catalysed by fumarate hydratase, class II: HydSN_0493.
Step 6: Fumarate <=> Succinate. Succinate + NAD+ <=> Fumarate + NADH + H+ (R00402, EC 1.3.1.6). Catalysed by NADH-dependent fumarate reductase subunit A: HydSN_0638; NADH-dependent fumarate reductase subunit B: HydSN_0315; NADH-dependent fumarate reductase subunit C: HydSN_1608.
Step 7: Succinate <=> Succinyl-CoA. ATP + Succinate + CoA <=> ADP + Orthophosphate + Succinyl-CoA (R00405, EC 6.2.1.5). Catalysed by succinyl-CoA synthetase alpha subunit: HydSN_0942; succinyl-CoA synthetase beta subunit: HydSN_0943.
Step 8: Succinyl-CoA <=> 2-Oxoglutarate. 2 Reduced ferredoxin + Succinyl-CoA + CO2 + 2 H+ <=> 2 Oxidized ferredoxin + 2-Oxoglutarate + CoA (R01197, EC 1.2.7.11, 1.2.7.3). Catalysed by 2-oxoglutarate/2-oxoacid ferredoxin oxidoreductase subunit alpha: HydSN_0086, HydSN_1455; 2-oxoglutarate/2-oxoacid ferredoxin oxidoreductase subunit beta: HydSN_0536, HydSN_1456.
Step 9: 2-Oxoglutarate <=> Isocitrate. Isocitrate + NADP+ <=> 2-Oxoglutarate + CO2 + NADPH + H+ (R00267, EC 1.1.1.42). Catalysed by isocitrate dehydrogenase: HydSN_1451.
Step 10: Isocitrate <=> cis-Aconitate. Isocitrate <=> cis-Aconitate + H2O (R01900, EC 4.2.1.3). Catalysed by aconitate hydratase: HydSN_0609.
Step 11: cis-Aconitate <=> Citrate. Citrate <=> cis-Aconitate + H2O (R01325, EC 4.2.1.3). Catalysed by aconitate hydratase: HydSN_0609.
Step 12: Citrate <=> (3S)-Citryl-CoA. ATP + Citrate + CoA <=> ADP + Orthophosphate + (3S)-Citryl-CoA (R01322, EC 6.2.1.18). Catalysed by citryl-CoA synthetase large subunit: HydSN_1287; citryl-CoA synthetase small subunit: HydSN_1286.
Step 13: (3S)-Citryl-CoA <=> Oxaloacetate + Acetyl-CoA. (3S)-Citryl-CoA <=> Acetyl-CoA + Oxaloacetate (R00354, EC 4.1.3.34). Catalysed by citryl-CoA lyase: HydSN_1399.

[Reaction sequence 3]
Step 1: 5-Phospho-alpha-D-ribose 1-diphosphate + L-Glutamine <=> 5-Phosphoribosylamine. 5-Phosphoribosylamine + Diphosphate + L-Glutamate <=> L-Glutamine + 5-Phospho-alpha-D-ribose 1-diphosphate + H2O (R01072, EC 2.4.2.14). Catalysed by amidophosphoribosyltransferase: HydSN_1618.
Step 2: 5-Phosphoribosylamine <=> 5'-Phosphoribosylglycinamide. ATP + 5-Phosphoribosylamine + Glycine <=> ADP + Orthophosphate + 5'-Phosphoribosylglycinamide (R04144, EC 6.3.4.13). Catalysed by phosphoribosylamine---glycine ligase: HydSN_1218.
Step 3: 5'-Phosphoribosylglycinamide <=> 5'-Phosphoribosyl-N-formylglycinamide. 10-Formyltetrahydrofolate + 5'-Phosphoribosylglycinamide <=> Tetrahydrofolate + 5'-Phosphoribosyl-N-formylglycinamide (R04325, EC 2.1.2.2). Catalysed by phosphoribosylglycinamide formyltransferase 1: HydSN_1279. Alternatively: Formate + ATP + 5'-Phosphoribosylglycinamide <=> ADP + Orthophosphate + 5'-Phosphoribosyl-N-formylglycinamide (R06974, EC 6.3.1.21). Catalysed by phosphoribosylglycinamide formyltransferase 2: HydSN_0100.
Step 4: 5'-Phosphoribosyl-N-formylglycinamide <=> 2-(Formamido)-N1-(5'-phosphoribosyl)acetamidine. ATP + 5'-Phosphoribosyl-N-formylglycinamide + L-Glutamine + H2O <=> ADP + Orthophosphate + 2-(Formamido)-N1-(5'-phosphoribosyl)acetamidine + L-Glutamate (R04463, EC 6.3.5.3). Catalysed by phosphoribosylformylglycinamidine synthase subunit PurS: HydSN_0557; phosphoribosylformylglycinamidine synthase subunit PurQ / glutaminase: HydSN_0558; phosphoribosylformylglycinamidine synthase subunit PurL: HydSN_1276.
Step 5: 2-(Formamido)-N1-(5'-phosphoribosyl)acetamidine <=> Aminoimidazole ribotide. ATP + 2-(Formamido)-N1-(5'-phosphoribosyl)acetamidine <=> ADP + Orthophosphate + Aminoimidazole ribotide (R04208, EC 6.3.3.1). Catalysed by phosphoribosylformylglycinamidine cyclo-ligase: HydSN_0399.
Step 6: Aminoimidazole ribotide <=> 5-Carboxyamino-1-(5-phospho-D-ribosyl)imidazole. ATP + Aminoimidazole ribotide + HCO3- <=> ADP + Orthophosphate + 5-Carboxyamino-1-(5-phospho-D-ribosyl)imidazole (R07404, EC 6.3.4.18). Catalysed by 5-(carboxyamino)imidazole ribonucleotide synthase: HydSN_1045.
Step 7: 5-Carboxyamino-1-(5-phospho-D-ribosyl)imidazole <=> 1-(5-Phospho-D-ribosyl)-5-amino-4-imidazolecarboxylate (R07405, EC 5.4.99.18). Catalysed by 5-(carboxyamino)imidazole ribonucleotide mutase: HydSN_1115.
Step 8: 1-(5-Phospho-D-ribosyl)-5-amino-4-imidazolecarboxylate <=> 1-(5'-Phosphoribosyl)-5-amino-4-(N-succinocarboxamide)-imidazole. ATP + 1-(5-Phospho-D-ribosyl)-5-amino-4-imidazolecarboxylate + L-Aspartate <=> ADP + Orthophosphate + 1-(5'-Phosphoribosyl)-5-amino-4-(N-succinocarboxamide)-imidazole (R04591, EC 6.3.2.6). Catalysed by phosphoribosylaminoimidazole-succinocarboxamide synthase: HydSN_1125.
Step 9: 1-(5'-Phosphoribosyl)-5-amino-4-(N-succinocarboxamide)-imidazole <=> 1-(5'-Phosphoribosyl)-5-amino-4-imidazolecarboxamide. 1-(5'-Phosphoribosyl)-5-amino-4-(N-succinocarboxamide)-imidazole <=> Fumarate + 1-(5'-Phosphoribosyl)-5-amino-4-imidazolecarboxamide (R04559, EC 4.3.2.2). Catalysed by adenylosuccinate lyase: HydSN_1467.
Step 10: 1-(5'-Phosphoribosyl)-5-amino-4-imidazolecarboxamide <=> 1-(5'-Phosphoribosyl)-5-formamido-4-imidazolecarboxamide. 10-Formyltetrahydrofolate + 1-(5'-Phosphoribosyl)-5-amino-4-imidazolecarboxamide <=> Tetrahydrofolate + 1-(5'-Phosphoribosyl)-5-formamido-4-imidazolecarboxamide (R04560, EC 2.1.2.3). Catalysed by phosphoribosylaminoimidazolecarboxamide formyltransferase / IMP cyclohydrolase: HydSN_0094.
Step 11: 1-(5'-Phosphoribosyl)-5-formamido-4-imidazolecarboxamide <=> IMP. IMP + H2O <=> 1-(5'-Phosphoribosyl)-5-formamido-4-imidazolecarboxamide (R01127, EC 3.5.4.10). Catalysed by phosphoribosylaminoimidazolecarboxamide formyltransferase / IMP cyclohydrolase: HydSN_0094.

[Reaction sequence 4]
Step 1: Pyruvate <=> (S)-2-Acetolactate. (S)-2-Acetolactate + CO2 <=> 2 Pyruvate (R00226, EC 2.2.1.6). Catalysed by acetolactate synthase I/II/III large subunit: HydSN_1231; acetolactate synthase I/III small subunit: HydSN_1230.
Step 2: (S)-2-Acetolactate <=> 3-Hydroxy-3-methyl-2-oxobutanoic acid (R05071, EC 1.1.1.86). Catalysed by ketol-acid reductoisomerase: HydSN_0069.
Step 3: 3-Hydroxy-3-methyl-2-oxobutanoic acid => (R)-2,3-Dihydroxy-3-methylbutanoate. (R)-2,3-Dihydroxy-3-methylbutanoate + NADP+ <=> 3-Hydroxy-3-methyl-2-oxobutanoic acid + NADPH + H+ (R04440, EC 1.1.1.86). Catalysed by ketol-acid reductoisomerase: HydSN_0069.
- Alternative to steps 2-3: (S)-2-Acetolactate => (R)-2,3-Dihydroxy-3-methylbutanoate. (R)-2,3-Dihydroxy-3-methylbutanoate + NADP+ <=> (S)-2-Acetolactate + NADPH + H+ (R04439, EC 1.1.1.86). Catalysed by ketol-acid reductoisomerase: HydSN_0069.
Step 4: (R)-2,3-Dihydroxy-3-methylbutanoate <=> 3-Methyl-2-oxobutanoic acid. (R)-2,3-Dihydroxy-3-methylbutanoate <=> 3-Methyl-2-oxobutanoic acid + H2O (R04441, EC 4.2.1.9). Catalysed by dihydroxy-acid dehydratase: HydSN_0225.
Step 5: 3-Methyl-2-oxobutanoic acid <=> L-Valine. L-Valine + 2-Oxoglutarate <=> 3-Methyl-2-oxobutanoic acid + L-Glutamate (R01214, EC 2.6.1.42). Catalysed by branched-chain amino acid aminotransferase: HydSN_1385.
Step 6: New starting compound: 2-Oxobutanoate <=> (S)-2-Aceto-2-hydroxybutanoate. Pyruvate + 2-Oxobutanoate <=> (S)-2-Aceto-2-hydroxybutanoate + CO2 (R08648, EC 2.2.1.6). Catalysed by acetolactate synthase I/II/III large subunit: HydSN_1231; acetolactate synthase I/III small subunit: HydSN_1230.
Step 7: (S)-2-Aceto-2-hydroxybutanoate <=> (R)-3-Hydroxy-3-methyl-2-oxopentanoate (R05069, EC 1.1.1.86). Catalysed by ketol-acid reductoisomerase: HydSN_0069.
Step 8: (R)-3-Hydroxy-3-methyl-2-oxopentanoate => (R)-2,3-Dihydroxy-3-methylpentanoate. (R)-2,3-Dihydroxy-3-methylpentanoate + NADP+ <=> (R)-3-Hydroxy-3-methyl-2-oxopentanoate + NADPH + H+ (R05068, EC 1.1.1.86). Catalysed by ketol-acid reductoisomerase: HydSN_0069.
Step 9: (R)-2,3-Dihydroxy-3-methylpentanoate <=> (S)-3-Methyl-2-oxopentanoic acid. (R)-2,3-Dihydroxy-3-methylpentanoate <=> (S)-3-Methyl-2-oxopentanoic acid + H2O (R05070, EC 4.2.1.9). Catalysed by dihydroxy-acid dehydratase: HydSN_0225.
Step 10: (S)-3-Methyl-2-oxopentanoic acid <=> L-Isoleucine. L-Isoleucine + 2-Oxoglutarate <=> (S)-3-Methyl-2-oxopentanoic acid + L-Glutamate (R02199, EC 2.6.1.42). Catalysed by branched-chain amino acid aminotransferase: HydSN_1385.

[Reaction sequence 5]
Step 1: Malonyl-[acyl-carrier protein] <=> Malonyl-[acp] methyl ester. S-Adenosyl-L-methionine + Malonyl-[acyl-carrier protein] <=> S-Adenosyl-L-homocysteine + Malonyl-[acp] methyl ester (R09543, EC 2.1.1.197). Catalysed by malonyl-CoA O-methyltransferase: HydSN_0948.
Step 2: Malonyl-[acp] methyl ester <=> 3-Ketoglutaryl-[acp] methyl ester. Malonyl-[acp] methyl ester + Malonyl-[acyl-carrier protein] <=> 3-Ketoglutaryl-[acp] methyl ester + CO2 + Acyl-carrier protein (R10115, EC 2.3.1.179). Catalysed by 3-oxoacyl-[acyl-carrier-protein] synthase II: HydSN_0510.
Step 3: 3-Ketoglutaryl-[acp] methyl ester <=> 3-Hydroxyglutaryl-[acp] methyl ester. 3-Ketoglutaryl-[acp] methyl ester + NADPH + H+ <=> 3-Hydroxyglutaryl-[acp] methyl ester + NADP+ (R10116, EC 1.1.1.100). Catalysed by 3-oxoacyl-[acyl-carrier protein] reductase: HydSN_0508.
Step 4: 3-Hydroxyglutaryl-[acp] methyl ester <=> Enoylglutaryl-[acp] methyl ester. 3-Hydroxyglutaryl-[acp] methyl ester <=> Enoylglutaryl-[acp] methyl ester + H2O (R10117, EC 4.2.1.59). Catalysed by 3-hydroxyacyl-[acyl-carrier-protein] dehydratase: HydSN_0950.
Step 5: Enoylglutaryl-[acp] methyl ester <=> Glutaryl-[acp] methyl ester. Enoylglutaryl-[acp] methyl ester + NADPH + H+ <=> Glutaryl-[acp] methyl ester + NADP+ (R10118, EC 1.3.1.10). Catalysed by enoyl-[acyl-carrier protein] reductase I: HydSN_1609.
Step 6: Glutaryl-[acp] methyl ester <=> 3-Ketopimeloyl-[acp] methyl ester. Glutaryl-[acp] methyl ester + Malonyl-[acyl-carrier protein] <=> 3-Ketopimeloyl-[acp] methyl ester + CO2 + Acyl-carrier protein (R10119, EC 2.3.1.179). Catalysed by 3-oxoacyl-[acyl-carrier-protein] synthase II: HydSN_0510.
Step 7: 3-Ketopimeloyl-[acp] methyl ester <=> 3-Hydroxypimeloyl-[acp] methyl ester. 3-Ketopimeloyl-[acp] methyl ester + NADPH + H+ <=> 3-Hydroxypimeloyl-[acp] methyl ester + NADP+ (R10120, EC 1.1.1.100). Catalysed by 3-oxoacyl-[acyl-carrier protein] reductase: HydSN_0508.
Step 8: 3-Hydroxypimeloyl-[acp] methyl ester <=> Enoylpimeloyl-[acp] methyl ester. 3-Hydroxypimeloyl-[acp] methyl ester <=> Enoylpimeloyl-[acp] methyl ester + H2O (R10121, EC 4.2.1.59). Catalysed by 3-hydroxyacyl-[acyl-carrier-protein] dehydratase: HydSN_0950.
Step 9: Enoylpimeloyl-[acp] methyl ester <=> Pimeloyl-[acyl-carrier protein] methyl ester. Enoylpimeloyl-[acp] methyl ester + NADPH + H+ <=> Pimeloyl-[acyl-carrier protein] methyl ester + NADP+ (R10122, EC 1.3.1.10). Catalysed by enoyl-[acyl-carrier protein] reductase I: HydSN_1609.
Step 10: Pimeloyl-[acyl-carrier protein] methyl ester <=> Pimeloyl-[acyl-carrier protein]. Pimeloyl-[acyl-carrier protein] methyl ester + H2O <=> Pimeloyl-[acyl-carrier protein] + Methanol (R09725, EC 3.1.1.85). Catalysed by pimeloyl-[acyl-carrier protein] methyl ester esterase: HydSN_0878.

[Reaction sequence 6]
Step 1: L-Aspartate <=> 4-Phospho-L-aspartate. ATP + L-Aspartate <=> ADP + 4-Phospho-L-aspartate (R00480, EC 2.7.2.4). Catalysed by aspartate kinase: HydSN_0800.
Step 2: 4-Phospho-L-aspartate <=> L-Aspartate 4-semialdehyde. L-Aspartate 4-semialdehyde + Orthophosphate + NADP+ <=> 4-Phospho-L-aspartate + NADPH + H+ (R02291, EC 1.2.1.11). Catalysed by aspartate-semialdehyde dehydrogenase: HydSN_0402.
Step 3: L-Aspartate 4-semialdehyde <=> (2S,4S)-4-Hydroxy-2,3,4,5-tetrahydrodipicolinate. L-Aspartate 4-semialdehyde + Pyruvate <=> (2S,4S)-4-Hydroxy-2,3,4,5-tetrahydrodipicolinate + H2O (R10147, EC 4.3.3.7). Catalysed by 4-hydroxy-tetrahydrodipicolinate synthase: HydSN_0351.
Step 4: (2S,4S)-4-Hydroxy-2,3,4,5-tetrahydrodipicolinate <=> 2,3,4,5-Tetrahydrodipicolinate. 2,3,4,5-Tetrahydrodipicolinate + NAD+ + H2O <=> (2S,4S)-4-Hydroxy-2,3,4,5-tetrahydrodipicolinate + NADH + H+ (R04198, EC 1.17.1.8). Catalysed by 4-hydroxy-tetrahydrodipicolinate reductase: HydSN_0073. Alternatively: 2,3,4,5-Tetrahydrodipicolinate + NADP+ + H2O <=> (2S,4S)-4-Hydroxy-2,3,4,5-tetrahydrodipicolinate + NADPH + H+ (R04199, EC 1.17.1.8). Catalysed by 4-hydroxy-tetrahydrodipicolinate reductase: HydSN_0073.
Step 5: 2,3,4,5-Tetrahydrodipicolinate <=> LL-2,6-Diaminoheptanedioate. LL-2,6-Diaminoheptanedioate + 2-Oxoglutarate <=> 2,3,4,5-Tetrahydrodipicolinate + L-Glutamate + H2O (R07613, EC 2.6.1.83). Catalysed by LL-diaminopimelate aminotransferase: HydSN_0485.
Step 6: LL-2,6-Diaminoheptanedioate <=> meso-2,6-Diaminoheptanedioate (R02735, EC 5.1.1.7). Catalysed by diaminopimelate epimerase: HydSN_1189.
Step 7: meso-2,6-Diaminoheptanedioate <=> L-Lysine. meso-2,6-Diaminoheptanedioate <=> L-Lysine + CO2 (R00451, EC 4.1.1.20). Catalysed by diaminopimelate decarboxylase: HydSN_0521.

[Reaction sequence 7]
Step 1: ADP <=> dADP. dADP + Thioredoxin disulfide + H2O <=> Thioredoxin + ADP (R02017, EC 1.17.4.1). Catalysed by ribonucleoside-diphosphate reductase alpha chain: HydSN_1328; ribonucleoside-diphosphate reductase beta chain: HydSN_1245.
Step 2: dADP <=> dATP. ATP + dADP <=> ADP + dATP (R01137, EC 2.7.4.6). Catalysed by nucleoside-diphosphate kinase: HydSN_0988.
Step 3: New starting compound: GDP <=> dGDP. dGDP + Thioredoxin disulfide + H2O <=> GDP + Thioredoxin (R02019, EC 1.17.4.1). Catalysed by ribonucleoside-diphosphate reductase alpha chain: HydSN_1328; ribonucleoside-diphosphate reductase beta chain: HydSN_1245.
Step 4: dGDP <=> dGTP. ATP + dGDP <=> ADP + dGTP (R01857, EC 2.7.4.6). Catalysed by nucleoside-diphosphate kinase: HydSN_0988.
Step 5: New starting compound: CDP <=> dCDP. dCDP + Thioredoxin disulfide + H2O <=> Thioredoxin + CDP (R02024, EC 1.17.4.1). Catalysed by ribonucleoside-diphosphate reductase alpha chain: HydSN_1328; ribonucleoside-diphosphate reductase beta chain: HydSN_1245.
Step 6: dCDP <=> dCTP. ATP + dCDP <=> ADP + dCTP (R02326, EC 2.7.4.6). Catalysed by nucleoside-diphosphate kinase: HydSN_0988.
Step 7: New starting compound: UDP <=> dUDP. dUDP + Thioredoxin disulfide + H2O <=> Thioredoxin + UDP (R02018, EC 1.17.4.1). Catalysed by ribonucleoside-diphosphate reductase alpha chain: HydSN_1328; ribonucleoside-diphosphate reductase beta chain: HydSN_1245.
Step 8: dUDP <=> dUTP. ATP + dUDP <=> ADP + dUTP (R02331, EC 2.7.4.6). Catalysed by nucleoside-diphosphate kinase: HydSN_0988.

[Reaction sequence 8]
Step 1: GTP <=> Formamidopyrimidine nucleoside triphosphate. GTP + H2O <=> Formamidopyrimidine nucleoside triphosphate (R00428, EC 3.5.4.16). Catalysed by GTP cyclohydrolase IA: HydSN_0025.
Step 2: Formamidopyrimidine nucleoside triphosphate <=> 2,5-Diaminopyrimidine nucleoside triphosphate. Formamidopyrimidine nucleoside triphosphate + H2O <=> 2,5-Diaminopyrimidine nucleoside triphosphate + Formate (R05046, EC 3.5.4.16). Catalysed by GTP cyclohydrolase IA: HydSN_0025.
Step 3: 2,5-Diaminopyrimidine nucleoside triphosphate <=> 2,5-Diamino-6-(5'-triphosphoryl-3',4'-trihydroxy-2'-oxopentyl)-amino-4-oxopyrimidine (R05048, EC 3.5.4.16). Catalysed by GTP cyclohydrolase IA: HydSN_0025.
Step 4: 2,5-Diamino-6-(5'-triphosphoryl-3',4'-trihydroxy-2'-oxopentyl)-amino-4-oxopyrimidine <=> 7,8-Dihydroneopterin 3'-triphosphate. 7,8-Dihydroneopterin 3'-triphosphate + H2O <=> 2,5-Diamino-6-(5'-triphosphoryl-3',4'-trihydroxy-2'-oxopentyl)-amino-4-oxopyrimidine (R04639, EC 3.5.4.16). Catalysed by GTP cyclohydrolase IA: HydSN_0025.
Step 5: 7,8-Dihydroneopterin 3'-triphosphate <=> 6-Carboxy-5,6,7,8-tetrahydropterin. 7,8-Dihydroneopterin 3'-triphosphate + H2O <=> 6-Carboxy-5,6,7,8-tetrahydropterin + Acetaldehyde + Triphosphate (R09959, EC 4.1.2.50). Catalysed by 6-pyruvoyltetrahydropterin/6-carboxytetrahydropterin synthase: HydSN_1153, HydSN_1309.
Step 6: 6-Carboxy-5,6,7,8-tetrahydropterin <=> 7-Carboxy-7-carbaguanine. 6-Carboxy-5,6,7,8-tetrahydropterin <=> 7-Carboxy-7-carbaguanine + Ammonia (R10002, EC 4.3.99.3). Catalysed by 7-carboxy-7-deazaguanine synthase: HydSN_0664.
Step 7: 7-Carboxy-7-carbaguanine <=> 7-Cyano-7-carbaguanine. 2 ATP + Ammonia + 7-Carboxy-7-carbaguanine <=> 2 AMP + 2 Diphosphate + 7-Cyano-7-carbaguanine (R09978, EC 6.3.4.20). Catalysed by 7-cyano-7-deazaguanine synthase: HydSN_0034.
Step 8: 7-Cyano-7-carbaguanine <=> 7-Aminomethyl-7-carbaguanine. 7-Aminomethyl-7-carbaguanine + 2 NADP+ <=> 7-Cyano-7-carbaguanine + 2 NADPH + 2 H+ (R07605, EC 1.7.1.13). Catalysed by 7-cyano-7-deazaguanine reductase: HydSN_1209.

[Reaction sequence 9]
Step 1: Chorismate <=> Anthranilate. Chorismate + Ammonia <=> Anthranilate + Pyruvate + H2O (R00985, EC 4.1.3.27). Catalysed by anthranilate synthase component I: HydSN_0554; anthranilate synthase component II: HydSN_1489. Alternatively: Chorismate + L-Glutamine <=> Anthranilate + Pyruvate + L-Glutamate (R00986, EC 4.1.3.27). Catalysed by anthranilate synthase component I: HydSN_0554; anthranilate synthase component II: HydSN_1489.
Step 2: Anthranilate <=> N-(5-Phospho-D-ribosyl)anthranilate. N-(5-Phospho-D-ribosyl)anthranilate + Diphosphate <=> Anthranilate + 5-Phospho-alpha-D-ribose 1-diphosphate (R01073, EC 2.4.2.18). Catalysed by anthranilate phosphoribosyltransferase: HydSN_0155.
Step 3: N-(5-Phospho-D-ribosyl)anthranilate <=> 1-(2-Carboxyphenylamino)-1-deoxy-D-ribulose 5-phosphate (R03509, EC 5.3.1.24). Catalysed by phosphoribosylanthranilate isomerase: HydSN_1278.

This pathway is Metabolic pathways - Hydrogenobaculum sp. SN.
KEGG pathway hys01100
Class: Pathway map
